Generated by homology with MetaCyc database (JunGeng/Microbiota-D3): 1-butanol autotrophic biosynthesis (engineered)
Organism: an organism or community that the file does not name
4 reactions and 5 genes.

- 2-phospho-D-glycerate ⇌ 3-phospho-D-glycerate in the system. 2,3-bisphosphoglycerate-independent phosphoglycerate mutase;2,3-bisphosphoglycerate-dependent phosphoglycerate mutase;cofactor-independent phosphoglycerate mutase (EC 5.4.2.12), encoded by WP_004846470.1 or WP_022003231.1.
- ATP + 3-phospho-D-glycerate ⇌ ADP + 3-phospho-D-glyceroyl-phosphate in the system. phosphoglycerate kinase;3-phosphoglycerate kinase (EC 2.7.2.3), encoded by WP_009242573.1.
- 2-phospho-D-glycerate ⇌ phosphoenolpyruvate + H2O in the system. enolase;phosphoglycerate enolase;phosphopyruvate hydratase (EC 4.2.1.11), encoded by WP_004846107.1.
- ADP + phosphoenolpyruvate + H+ → ATP + pyruvate in the system. pyruvate kinase (EC 2.7.1.40), encoded by WP_004846397.1.

Genes: WP_004846470.1, WP_022003231.1, WP_004846107.1, WP_009242573.1, WP_004846397.1